Monobactam biosynthesis in Yarrowia lipolytica
Subsystem of v4.1.2 (JBiaggi/GECKO), a genome-scale metabolic model of Yarrowia lipolytica. It holds 3 reactions and 3 genes.

1. aspartate kinase, EC 2.7.2.4
   0.0670277 prot_Q6C9F1 + ATP + L-aspartate => 4-phospho-L-aspartate + ADP  (cytoplasm)
   Genes: YALI0D11704g
   Evidence: PMID 9315655
   Note: Reaction included due to orthology and bidirectional BLAST with S. cerevisiae gene, added by getModelFromHomology

2. aspartate-semialdehyde dehydrogenase, EC 1.2.1.11
   0.904676 prot_Q6C968 + 4-phospho-L-aspartate + H+ + NADPH => L-aspartate 4-semialdehyde + NADP(+) + phosphate  (cytoplasm)
   Genes: YALI0D13596g
   Evidence: PMID 2570346
   Note: Reaction included due to orthology and bidirectional BLAST with S. cerevisiae gene, added by getModelFromHomology

3. sulfate adenylyltransferase, EC 2.7.7.4
   0.728985 prot_Q6CFD2 + ATP + H+ + sulphate => 5'-adenylyl sulfate + diphosphate  (cytoplasm)
   Genes: YALI0B08184g
   Evidence: PMID 197388
   Note: Reaction included due to orthology and bidirectional BLAST with S. cerevisiae gene, added by getModelFromHomology

Genes: YALI0D11704g, YALI0D13596g, YALI0B08184g